A KEGG organism pathway
Organism: Salmonella enterica subsp. enterica serovar Enteritidis EC20090332 (Prokaryotes > Bacteria > Enterobacteria > Salmonella)
Derived from the reference map by orthology, which does not show that the pathway is active here.

[Genes]
  AU39_09020: exonuclease III [K01142; EC 3.1.11.2]
  AU39_11110: endonuclease IV [K01151; EC 3.1.21.2]
  AU39_17890: 3-methyladenine DNA glycosylase [K01246; EC 3.2.2.20]
  AU39_10725: 3-methyladenine DNA glycosylase 2 [K01247; EC 3.2.2.21]
  ligA (AU39_12225): DNA ligase (NAD(+)) LigA [K01972; EC 6.5.1.2]
  ligB (AU39_18380): aromatic ring-opening dioxygenase LigB [K01972; EC 6.5.1.2]
  AU39_19620: DNA polymerase I [K02335; EC 2.7.7.7]
  AU39_15010: A/G-specific adenine glycosylase [K03575; EC 3.2.2.31]
  AU39_13045: uracil-DNA glycosylase [K03648; EC 3.2.2.27]
  AU39_15550: formamidopyrimidine-DNA glycosylase [K03649; EC 3.2.2.28]
  AU39_03500: endonuclease VIII [K05522; EC 3.2.2.-, 4.2.99.18]
  AU39_14665: single-stranded-DNA-specific exonuclease [K07462; EC 3.1.-.-]
  AU39_18315: formamidopyrimidine-DNA glycosylase [K10563; EC 3.2.2.23, 4.2.99.18]
  AU39_08265: endonuclease III [K10773; EC 3.2.2.-, 4.2.99.18]

Name of this pathway: Base excision repair - Salmonella enterica subsp. enterica serovar Enteritidis EC20090332
KEGG pathway senv03410
Class: Genetic Information Processing > Replication and repair
